Vitamin B6 metabolism in Lactobacillus crispatus
Subsystem of Lactobacillus crispatus 214-1 (Tjmoutinho/Lactobacillus), a genome-scale metabolic model of Lactobacillus crispatus. It holds 6 reactions and 4 genes.
The model file names no subsystems; reactions are grouped by the subsystem or pathway that their identifiers have in BiGG, VMH, KEGG or MetaCyc, so a group may be only a fragment of its pathway.

- H2O + NAD + D-Erythrose4-phosphate -> NADH + 2 H+ + 4-Phosphoerythronate in the cytosol. D-erythrose 4-phosphate:NAD+ oxidoreductase (EC 1.2.1.72), encoded by 679188_._3_._peg_._345.
- ATP + Pyridoxal <-> ADP + Pyridoxal phosphate + H+ in the cytosol. ATP:pyridoxal 5'-phosphotransferase (EC 2.7.1.35), encoded by 679188_._3_._peg_._974 or 679188_._3_._peg_._398.
- H2O + 4-(Phosphonooxy)-threonine -> Phosphate + 4-Hydroxy-L-threonine in the cytosol. O-Phospho-4-hydroxy-L-threonine phospho-lyase (adding water) (EC 4.2.3.1), encoded by 679188_._3_._peg_._396.
- ATP + Pyridoxol <-> ADP + H+ + Pyridoxine phosphate in the cytosol. ATP:pyridoxine 5'-phosphotransferase (EC 2.7.1.-, 2.7.1.35), encoded by 679188_._3_._peg_._974 or 679188_._3_._peg_._398.
- ATP + PM <-> ADP + H+ + Pyridoxamine phosphate in the cytosol. ATP:pyridoxal 5'-phosphotransferase (EC 2.7.1.35), encoded by 679188_._3_._peg_._974 or 679188_._3_._peg_._398.
- L-Glutamine + Glyceraldehyde3-phosphate + D-Ribulose5-phosphate -> 3 H2O + Phosphate + Pyridoxal phosphate + L-Glutamate + H+ in the cytosol. Pyridoxal 5-phosphate synthase, no gene assigned.

Genes: 679188_._3_._peg_._345, 679188_._3_._peg_._974, 679188_._3_._peg_._398, 679188_._3_._peg_._396